# Glycine, serine and threonine metabolism - Mycoplasmoides gallisepticum VA94_7994-1-7P
KEGG pathway mgv00260
Organism: Mycoplasmoides gallisepticum VA94_7994-1-7P (Prokaryotes > Bacteria > Mycoplasmatota > Mycoplasmoides)
The steps and any description are KEGG's general ones. This genome's genes are matched to them by orthology.
Class: Metabolism > Amino acid metabolism

## Reactions
  Glycine <=> L-Serine. 5,10-Methylenetetrahydrofolate + Glycine + H2O <=> Tetrahydrofolate + L-Serine (R00945, EC 2.1.2.1). Catalysed by glycine hydroxymethyltransferase: glyA (HFMG94VAA_2290).
  Dihydrolipoylprotein => Lipoylprotein. Dihydrolipoylprotein + NAD+ <=> Lipoylprotein + NADH + H+ (R03815, EC 1.8.1.4). Catalysed by dihydrolipoyl dehydrogenase: lpd (HFMG94VAA_3678).
  2-Phospho-D-glycerate <=> 3-Phospho-D-glycerate (R01518, EC 5.4.2.12). Catalysed by 2,3-bisphosphoglycerate-independent phosphoglycerate mutase: gpmI (HFMG94VAA_4505).
